choline biosynthesis III in an organism or community that the file does not name
Subsystem of bin_086 (David-Lee86/min-com-choc), a genome-scale metabolic model of an organism or community that the file does not name. It holds 3 reactions and 3 genes.

reaction | equation | compartment | EC | gene rule | PMID
CTP:choline-phosphate cytidylyltransferase | CTP + phosphocholine + H+ -> CDP-choline + diphosphate | cytosol | - | (bin_086_contig8_186810_187418_-) or (bin_086_contig8_186325_186813_-) | -
CDPcholine:1,2-diacylglycerol cholinephosphotransferase | a 1,2-diacyl-sn-glycerol + CDP-choline -> a phosphatidylcholine + CMP + H+ | cytosol | - | - | -
Phospholipase D | a phosphatidylcholine + H2O -> a phosphatidate + choline + H+ | cytosol | - | bin_086_contig1_9338_14350_+ | -

Genes: bin_086_contig1_9338_14350_+, bin_086_contig8_186810_187418_-, bin_086_contig8_186325_186813_-